iCB925 (desmondlun/MOST): Pentose phosphate pathway
Organism: an organism or community that the file does not name
10 reactions and 16 genes.

1. Deoxyribokinase (DRBK), EC 2.7.1.15
   atp + drib ⇌ 2dr5p + adp + h  (cytoplasm)
   Genes: Cbei_4076

2. Deoxyribose-phosphate aldolase (DRPA), EC 4.1.2.4
   2dr5p ⇌ acald + g3p  (cytoplasm)
   Genes: Cbei_0748 or Cbei_3120 or Cbei_4143

3. Phosphopentomutase 2 (deoxyribose) (PPM2), EC 5.4.2.7
   2dr1p ⇌ 2dr5p  (cytoplasm)
   Genes: Cbei_3127

4. GLCHL
   glcn ⇌ 2ddglcn + h2o  (cytoplasm)
   Genes: Cbei_4845

5. Glycerate kinase (GLYCK2), EC 2.7.1.31
   atp + glyc-R → 2pg + adp + h  (cytoplasm)
   Genes: Cbei_4479

6. Gluconokinase (GNK), EC 2.7.1.12
   atp + glcn → 6pgc + adp + h  (cytoplasm)
   Genes: Cbei_2384

7. 6-phosphogluconate dehydratase (EDD), EC 4.2.1.12
   6pgc → 2ddg6p + h2o  (cytoplasm)
   Genes: Cbei_1510

8. 6-phosphogluconolactonase (PGL), EC 3.1.1.31
   6pgl + h2o → 6pgc + h  (cytoplasm)
   Genes: Cbei_1278

9. Ribokinase (RBK), EC 2.7.1.15
   atp + rib-D → adp + h + r5p  (cytoplasm)
   Genes: Cbei_4076

10. Transaldolase (TALA), EC 2.2.1.2
   e4p + f6p → g3p + s7p  (cytoplasm)
   Genes: Cbei_4454 or Cbei_2742 or Cbei_4645 or Cbei_0338 or Cbei_0317 or Cbei_2386

Genes: Cbei_4076, Cbei_0748, Cbei_3120, Cbei_4143, Cbei_1510, Cbei_4845, Cbei_4479, Cbei_2384, Cbei_1278, Cbei_3127, Cbei_4454, Cbei_2742, Cbei_4645, Cbei_0338, Cbei_0317, Cbei_2386